Gut microbiome atlas model msp_0005: Alanine, aspartate and glutamate metabolism
Organism: Escherichia coli (metagenomic species pangenome msp_0005)
24 reactions.
The model file names no subsystems; reactions are grouped by the subsystem or pathway that their identifiers have in BiGG, VMH, KEGG or MetaCyc, so a group may be only a fragment of its pathway.

1. 2-Oxoglutaramate amidohydrolase (rxn00200), EC 3.5.1.3
   H2O + 2-Oxoglutaramate -> NH3 + 2-Oxoglutarate  (cytosol)

2. L-Glutamate:NADP+ oxidoreductase (transaminating) (rxn00085), EC 1.4.1.13
   NADPH + 2-Oxoglutarate + L-Glutamine + H+ -> NADP + 2 L-Glutamate  (cytosol)

3. L-Glutamate:ammonia ligase (ADP-forming) (rxn00187), EC 6.3.1.2
   ATP + NH3 + L-Glutamate -> ADP + Phosphate + L-Glutamine + H+  (cytosol)

4. L-Glutamine amidohydrolase (rxn00189), EC 3.5.1.2, 3.5.1.38, 6.3.5.5
   H2O + L-Glutamine -> NH3 + L-Glutamate  (cytosol)

5. L-Alanine:2-oxoglutarate aminotransferase (rxn00191), EC 2.6.1.2
   2-Oxoglutarate + L-Alanine <-> Pyruvate + L-Glutamate  (cytosol)

6. L-Alanine:glyoxylate aminotransferase (rxn00272), EC 2.6.1.44
   L-Alanine + Glyoxalate <-> Pyruvate + Glycine  (cytosol)

7. L-Alanine:NAD+ oxidoreductase (deaminating) (rxn00278), EC 1.4.1.1
   NADH + NH3 + Pyruvate + H+ -> H2O + NAD + L-Alanine  (cytosol)

8. L-Glutamate 1-carboxy-lyase (rxn00194), EC 4.1.1.15, 4.1.1.19
   L-Glutamate + H+ -> CO2 + GABA  (cytosol)

9. 4-Aminobutanoate:2-oxoglutarate aminotransferase (rxn01204), EC 2.6.1.19
   2-Oxoglutarate + GABA <-> L-Glutamate + 4-Oxobutanoate  (cytosol)

10. L-Aspartate:2-oxoglutarate aminotransferase (rxn00260), EC 2.6.1.1
   2-Oxoglutarate + L-Aspartate <-> L-Glutamate + Oxaloacetate  (cytosol)

11. L-1-Pyrroline-5-carboxylate:NAD+ oxidoreductase (rxn00503), EC 1.5.1.12
   NADH + L-Glutamate + H+ -> 2 H2O + NAD + 1-Pyrroline-5-carboxylate  (cytosol)

12. L-1-Pyrroline-5-carboxylate:NAD+ oxidoreductase (rxn00504), EC 1.5.1.12
   NADPH + L-Glutamate + H+ -> 2 H2O + NADP + 1-Pyrroline-5-carboxylate  (cytosol)

13. L-aspartate:L-glutamine amido-ligase (AMP-forming) (rxn00416), EC 6.3.5.4
   H2O + ATP + L-Aspartate + L-Glutamine -> PPi + AMP + L-Glutamate + L-Asparagine  (cytosol)

14. L-Asparagine amidohydrolase (rxn00342), EC 3.5.1.1, 3.5.1.38
   H2O + L-Asparagine -> NH3 + L-Aspartate  (cytosol)

15. L-Aspartic acid:oxygen oxidoreductase (deaminating) (rxn00262), EC 1.4.3.2, 1.4.3.16
   H2O + O2 + L-Aspartate -> NH3 + H2O2 + Oxaloacetate  (cytosol)

16. L-Aspartate 4-carboxy-lyase (rxn00279), EC 4.1.1.12
   L-Aspartate + H+ -> CO2 + L-Alanine  (cytosol)

17. L-Aspartate:ammonia ligase (AMP-forming) (rxn00340), EC 6.3.1.1
   ATP + NH3 + L-Aspartate -> PPi + AMP + L-Asparagine  (cytosol)

18. L-Aspartate ammonia-lyase (rxn00347), EC 3.5.1.38, 4.3.1.1
   L-Aspartate -> NH3 + Fumarate  (cytosol)

19. L-Aspartate racemase (rxn00348), EC 5.1.1.13
   L-Aspartate <-> D-Aspartate  (cytosol)

20. L-Citrulline:L-aspartate ligase (AMP-forming) (rxn01434), EC 6.3.4.5
   ATP + L-Aspartate + Citrulline <-> PPi + AMP + L-Argininosuccinate  (cytosol)

21. N-(L-Argininosuccinate) arginie-lyase (rxn00802), EC 4.3.2.1
   L-Argininosuccinate -> L-Arginine + Fumarate  (cytosol)

22. L-Glutamine:D-fructose-6-phosphate aminotransferase (hexose (rxn00555), EC 2.6.1.16
   L-Glutamine + D-fructose-6-phosphate -> L-Glutamate + D-Glucosamine phosphate  (cytosol)

23. L-Glutamate:NADP+ oxidoreductase (deaminating) (rxn00184), EC 1.4.1.3, 1.4.1.4
   NADPH + NH3 + 2-Oxoglutarate + H+ -> H2O + NADP + L-Glutamate  (cytosol)

24. 2-Oxosuccinamate amidohydrolase (rxn00254), EC 3.5.1.3
   H2O + 2-Oxosuccinamate -> NH3 + Oxaloacetate  (cytosol)